The Consensus Genome-Scale Metabolic Model of Yeast (hongzhonglu/digital_cell_course): Ubiquinone and other terpenoid-quinone biosynthesis
Organism: Saccharomyces cerevisiae S288C
4 reactions and 1 gene.

1. 4-hydroxybenzoate formation (r_0070)
   4-hydroxybenzoyl-CoA + H2O -> 4-hydroxybenzoate + CoA + H+  (mitochondrion)
   Evidence: PMID 11583838

2. hydroxybenzoate octaprenyltransferase (r_0555), EC 2.5.1.39
   4-hydroxybenzoate + hexaprenyl diphosphate -> 3-hexaprenyl-4-hydroxybenzoic acid + diphosphate  (mitochondrion)
   Genes: COQ2

3. geranylgeranyltranstransferase (r_0461)
   geranylgeranyl diphosphate + isopentenyl diphosphate -> diphosphate + pentaprenyl diphosphate  (cytoplasm)
   Evidence: PMID 15792955

4. chorismate pyruvate lyase (r_1685)
   chorismate -> 4-hydroxybenzoate + pyruvate  (cytoplasm)